Phenylalanine metabolism in Lacticaseibacillus rhamnosus ATCC 8530
Subsystem of Lactobacillus rhamnosus ATCC 8530 (Tjmoutinho/Lactobacillus), a genome-scale metabolic model of Lacticaseibacillus rhamnosus ATCC 8530. It holds 3 reactions and 6 genes.
The model file names no subsystems; reactions are grouped by the subsystem or pathway that their identifiers have in BiGG, VMH, KEGG or MetaCyc, so a group may be only a fragment of its pathway.

reaction | equation | compartment | EC | gene rule | PMID
2-phenylacetamide amidohydrolase | H2O + H+ + 2-Phenylacetamide <-> NH3 + PACT | cytosol | 3.5.1.4 | 1088720_._3_._peg_._2908 | -
acetaldehyde:NAD+ oxidoreductase (CoA-acetylating) | NAD + CoA + Acetaldehyde <-> NADH + Acetyl-CoA + H+ | cytosol | 1.2.1.10 | 1088720_._3_._peg_._738 | -
L-Phenylalanine:2-oxoglutarate aminotransferase | 2-Oxoglutarate + L-Phenylalanine <-> L-Glutamate + Phenylpyruvate | cytosol | 2.6.1.1, 2.6.1.5, 2.6.1.57 | (1088720_._3_._peg_._2088 or 1088720_._3_._peg_._803) or (1088720_._3_._peg_._1371 or 1088720_._3_._peg_._1382) | -